Pathway: Nitrogen cycle - Occallatibacter riparius
KEGG pathway orp01310
Organism: Occallatibacter riparius (Prokaryotes > Bacteria > Acidobacteriota > Occallatibacter)
The steps and any description are KEGG's general ones. This genome's genes are matched to them by orthology.
Only part of this genome's gene assignments is listed here.
Class: Pathway map

[Reactions]
  Nitrate => Nitrite. Nitrite + Acceptor + H2O <=> Nitrate + Reduced acceptor (R00798, EC 1.7.99.-). Catalysed by assimilatory nitrate reductase catalytic subunit: MOP44_13395.

[Modules complete in this genome]
  Assimilatory nitrate reduction, nitrate => ammonia (M00531)
